Pathway: Valine, leucine and isoleucine degradation - Arthrobacter sp. MN05-02
KEGG pathway artm00280
Organism: Arthrobacter sp. MN05-02 (Prokaryotes > Bacteria > Actinomycetota > Arthrobacter)
Derived from the reference map by orthology, which does not show that the pathway is active here.
Only part of this genome's gene assignments is listed here.
Class: Metabolism > Amino acid metabolism

## Reactions
- L-Leucine <=> 4-Methyl-2-oxopentanoate. L-Leucine + 2-Oxoglutarate <=> 4-Methyl-2-oxopentanoate + L-Glutamate (R01090, EC 2.6.1.42). Catalysed by branched-chain amino acid aminotransferase: ilvE (MN0502_20090).
- 4-Methyl-2-oxopentanoate + Thiamin diphosphate => 3-Methyl-1-hydroxybutyl-ThPP. 4-Methyl-2-oxopentanoate + Thiamin diphosphate <=> 3-Methyl-1-hydroxybutyl-ThPP + CO2 (R07601, EC 1.2.4.4). Catalysed by 2-oxoisovalerate dehydrogenase E1 component subunit alpha: MN0502_11740, pdhA_1 (MN0502_27270), pdhA_2 (MN0502_31610).
- 3-Methyl-1-hydroxybutyl-ThPP + Enzyme N6-(lipoyl)lysine <=> [Dihydrolipoyllysine-residue (2-methylpropanoyl)transferase] S-(3-methylbutanoyl)dihydrolipoyllysine + Thiamin diphosphate (R07602, EC 1.2.4.4). Catalysed by 2-oxoisovalerate dehydrogenase E1 component subunit alpha: MN0502_11740, pdhA_1, pdhA_2.
- Enzyme N6-(dihydrolipoyl)lysine => Enzyme N6-(lipoyl)lysine. Enzyme N6-(dihydrolipoyl)lysine + NAD+ <=> Enzyme N6-(lipoyl)lysine + NADH + H+ (R07618, EC 1.8.1.4). Catalysed by dihydrolipoyl dehydrogenase: pdhD (MN0502_13830).
- (S)-3-Hydroxy-3-methylglutaryl-CoA => Acetoacetate. (S)-3-Hydroxy-3-methylglutaryl-CoA <=> Acetyl-CoA + Acetoacetate (R01360, EC 4.1.3.4). Catalysed by hydroxymethylglutaryl-CoA lyase: MN0502_02800.
- 3-Methyl-2-oxobutanoic acid + Thiamin diphosphate => 2-Methyl-1-hydroxypropyl-ThPP. 3-Methyl-2-oxobutanoic acid + Thiamin diphosphate <=> 2-Methyl-1-hydroxypropyl-ThPP + CO2 (R07599, EC 1.2.4.4). Catalysed by 2-oxoisovalerate dehydrogenase E1 component subunit alpha: MN0502_11740, pdhA_1, pdhA_2.
- 2-Methyl-1-hydroxypropyl-ThPP + Enzyme N6-(lipoyl)lysine <=> [Dihydrolipoyllysine-residue (2-methylpropanoyl)transferase] S-(2-methylpropanoyl)dihydrolipoyllysine + Thiamin diphosphate (R07600, EC 1.2.4.4). Catalysed by 2-oxoisovalerate dehydrogenase E1 component subunit alpha: MN0502_11740, pdhA_1, pdhA_2.
- (S)-3-Methyl-2-oxopentanoic acid + Thiamin diphosphate => 2-Methyl-1-hydroxybutyl-ThPP. (S)-3-Methyl-2-oxopentanoic acid + Thiamin diphosphate <=> 2-Methyl-1-hydroxybutyl-ThPP + CO2 (R07603, EC 1.2.4.4). Catalysed by 2-oxoisovalerate dehydrogenase E1 component subunit alpha: MN0502_11740, pdhA_1, pdhA_2.
- Enzyme N6-(lipoyl)lysine + 2-Methyl-1-hydroxybutyl-ThPP => [Dihydrolipoyllysine-residue (2-methylpropanoyl)transferase] S-(2-methylbutanoyl)dihydrolipoyllysine + Thiamin diphosphate. 2-Methyl-1-hydroxybutyl-ThPP + Enzyme N6-(lipoyl)lysine <=> [Dihydrolipoyllysine-residue (2-methylpropanoyl)transferase] S-(2-methylbutanoyl)dihydrolipoyllysine + Thiamin diphosphate (R07604, EC 1.2.4.4). Catalysed by 2-oxoisovalerate dehydrogenase E1 component subunit alpha: MN0502_11740, pdhA_1, pdhA_2.
- 2-Methylacetoacetyl-CoA => Propanoyl-CoA + Acetyl-CoA. Propanoyl-CoA + Acetyl-CoA <=> CoA + 2-Methylacetoacetyl-CoA (R00927, EC 2.3.1.16). Catalysed by acetyl-CoA acyltransferase: fadA (MN0502_18470).
- Acetyl-CoA <=> Acetoacetyl-CoA. 2 Acetyl-CoA <=> CoA + Acetoacetyl-CoA (R00238, EC 2.3.1.16). Catalysed by acetyl-CoA acyltransferase: fadA.
- Acetoacetate <=> Acetoacetyl-CoA. Succinyl-CoA + Acetoacetate <=> Succinate + Acetoacetyl-CoA (R00410, EC 2.8.3.5). Catalysed by 3-oxoacid CoA-transferase subunit A: scoA (MN0502_11840); 3-oxoacid CoA-transferase subunit B: scoB (MN0502_11850).
- L-Valine <=> 3-Methyl-2-oxobutanoic acid. L-Valine + 2-Oxoglutarate <=> 3-Methyl-2-oxobutanoic acid + L-Glutamate (R01214, EC 2.6.1.42). Catalysed by branched-chain amino acid aminotransferase: ilvE.
- L-Isoleucine <=> (S)-3-Methyl-2-oxopentanoic acid. L-Isoleucine + 2-Oxoglutarate <=> (S)-3-Methyl-2-oxopentanoic acid + L-Glutamate (R02199, EC 2.6.1.42). Catalysed by branched-chain amino acid aminotransferase: ilvE.
